C5-branched dibasic acid metabolism in Homo sapiens
Subsystem of NCI_H226 (SysBioChalmers/EnzymeConstrained_humanModels), a genome-scale metabolic model of Homo sapiens. It holds 4 reactions and 3 genes.

- CoA + GTP + itaconate <-> GDP + itaconyl-CoA + Pi in the mitochondria. HMR_8662 (EC 6.2.1.5), encoded by (SUCLG1 and SUCLG2) or (SUCLA2 and SUCLG1).
- ADP + itaconyl-CoA + Pi <-> ATP + CoA + itaconate in the mitochondria. HMR_8663 (EC 6.2.1.5), encoded by (SUCLG1 and SUCLG2) or (SUCLA2 and SUCLG1).
- ADP + mesaconyl-CoA + Pi <-> ATP + CoA + mesaconate in the mitochondria. HMR_8667 (EC 6.2.1.5), encoded by (SUCLG1 and SUCLG2) or (SUCLA2 and SUCLG1).
- CoA + GTP + mesaconate <-> GDP + mesaconyl-CoA + Pi in the mitochondria. HMR_8668 (EC 6.2.1.5), encoded by (SUCLG1 and SUCLG2) or (SUCLA2 and SUCLG1).